One subsystem of ecModel (SysBioChalmers/EnzymeConstrained_humanModels), a genome-scale metabolic model of Homo sapiens: 2080 reactions and 218 genes (part 10 of 11).

1749. (No2)
   1.5518e-06 prot_P16152 [extracellular] + pmet_HMR_1190 [cytosol] -> 6-trans-12-epi-LTB4 [cytosol] + NADP+ [cytosol]
   Genes: CBR1

1750. (No3)
   1.5518e-06 prot_O75828 [extracellular] + pmet_HMR_1190 [cytosol] -> 6-trans-12-epi-LTB4 [cytosol] + NADP+ [cytosol]
   Genes: CBR3

1751. (arm)
   5-oxo-(6E)-12-epi-LTB4 + H+ + NADPH -> pmet_HMR_1191  (mitochondria)
   Genes: DHRS4 or CBR1 or CBR3 or ENSG00000284807

1752. (No1)
   1.5518e-06 prot_Q9BTZ2 [extracellular] + pmet_HMR_1191 [mitochondria] -> 6-trans-12-epi-LTB4 [mitochondria] + NADP+ [mitochondria]
   Genes: DHRS4

1753. (reversible) (arm)
   6-trans-12-epi-LTB4 + NADP+ -> pmet_HMR_1191_REV  (mitochondria)
   Genes: DHRS4 or CBR1 or CBR3 or ENSG00000284807

1754. (reversible) (No1)
   1.1431e-06 prot_Q9BTZ2 [extracellular] + pmet_HMR_1191_REV [mitochondria] -> 5-oxo-(6E)-12-epi-LTB4 [mitochondria] + H+ [mitochondria] + NADPH [mitochondria]
   Genes: DHRS4

1755. (arm)
   5-oxo-(6E)-12-epi-LTB4 + H+ + NADPH -> pmet_HMR_1194  (mitochondria)
   Genes: CYP3A43 or CYP2D6 or CYP3A5 or CYP2C18 or CYP2E1 or CYP2J2 or CYP19A1 or CYP1B1 or CYP2C9 or CYP2C8 or CYP1A1 or CYP1A2 or CYP4B1 or CYP2U1 or CYP3A4 or CYP3A7 or CYP2C19 or CYP2S1 or CYP4F11 or CYP4Z1 or CYP4F12 or CYP4X1 or CYP4F8 or CYP2B6 or CYP2F1 or CYP2A13 or CYP2A7 or CYP2A6 or ENSG00000272532 or ENSG00000275211 or ENSG00000280905 or CYP3A7-CYP3A51P or ENSG00000282966 or ENSG00000283284

1756. (No1)
   2.1786e-05 prot_Q9HB55 [extracellular] + pmet_HMR_1194 [mitochondria] -> 6,7-dihydro-5-oxo-12-epi-LTB4 [mitochondria] + NADP+ [mitochondria]
   Genes: CYP3A43

1757. (reversible) (arm)
   6,7-dihydro-5-oxo-12-epi-LTB4 + NADP+ -> pmet_HMR_1194_REV  (mitochondria)
   Genes: CYP3A43 or CYP2D6 or CYP3A5 or CYP2C18 or CYP2E1 or CYP2J2 or CYP19A1 or CYP1B1 or CYP2C9 or CYP2C8 or CYP1A1 or CYP1A2 or CYP4B1 or CYP2U1 or CYP3A4 or CYP3A7 or CYP2C19 or CYP2S1 or CYP4F11 or CYP4Z1 or CYP4F12 or CYP4X1 or CYP4F8 or CYP2B6 or CYP2F1 or CYP2A13 or CYP2A7 or CYP2A6 or ENSG00000272532 or ENSG00000275211 or ENSG00000280905 or CYP3A7-CYP3A51P or ENSG00000282966 or ENSG00000283284

1758. (reversible) (No1)
   2.2694e-06 prot_Q9HB55 [extracellular] + pmet_HMR_1194_REV [mitochondria] -> 5-oxo-(6E)-12-epi-LTB4 [mitochondria] + H+ [mitochondria] + NADPH [mitochondria]
   Genes: CYP3A43

1759. (reversible) (No2)
   2.2694e-06 prot_P10635 [extracellular] + pmet_HMR_1194_REV [mitochondria] -> 5-oxo-(6E)-12-epi-LTB4 [mitochondria] + H+ [mitochondria] + NADPH [mitochondria]
   Genes: CYP2D6

1760. (reversible) (No3)
   2.2694e-06 prot_P20815 [extracellular] + pmet_HMR_1194_REV [mitochondria] -> 5-oxo-(6E)-12-epi-LTB4 [mitochondria] + H+ [mitochondria] + NADPH [mitochondria]
   Genes: CYP3A5

1761. (reversible) (No4)
   2.2694e-06 prot_P33260 [extracellular] + pmet_HMR_1194_REV [mitochondria] -> 5-oxo-(6E)-12-epi-LTB4 [mitochondria] + H+ [mitochondria] + NADPH [mitochondria]
   Genes: CYP2C18

1762. (reversible) (No5)
   6.5669e-06 prot_P05181 [extracellular] + pmet_HMR_1194_REV [mitochondria] -> 5-oxo-(6E)-12-epi-LTB4 [mitochondria] + H+ [mitochondria] + NADPH [mitochondria]
   Genes: CYP2E1

1763. (reversible) (No6)
   2.2694e-06 prot_P51589 [extracellular] + pmet_HMR_1194_REV [mitochondria] -> 5-oxo-(6E)-12-epi-LTB4 [mitochondria] + H+ [mitochondria] + NADPH [mitochondria]
   Genes: CYP2J2

1764. (reversible) (No7)
   5.3163e-06 prot_P11511 [extracellular] + pmet_HMR_1194_REV [mitochondria] -> 5-oxo-(6E)-12-epi-LTB4 [mitochondria] + H+ [mitochondria] + NADPH [mitochondria]
   Genes: CYP19A1

1765. (reversible) (No8)
   2.2694e-06 prot_Q16678 [extracellular] + pmet_HMR_1194_REV [mitochondria] -> 5-oxo-(6E)-12-epi-LTB4 [mitochondria] + H+ [mitochondria] + NADPH [mitochondria]
   Genes: CYP1B1

1766. (reversible) (No9)
   6.5669e-06 prot_P11712 [extracellular] + pmet_HMR_1194_REV [mitochondria] -> 5-oxo-(6E)-12-epi-LTB4 [mitochondria] + H+ [mitochondria] + NADPH [mitochondria]
   Genes: CYP2C9

1767. (reversible) (No10)
   2.2694e-06 prot_P10632 [extracellular] + pmet_HMR_1194_REV [mitochondria] -> 5-oxo-(6E)-12-epi-LTB4 [mitochondria] + H+ [mitochondria] + NADPH [mitochondria]
   Genes: CYP2C8

1768. (reversible) (No11)
   2.2694e-06 prot_P04798 [extracellular] + pmet_HMR_1194_REV [mitochondria] -> 5-oxo-(6E)-12-epi-LTB4 [mitochondria] + H+ [mitochondria] + NADPH [mitochondria]
   Genes: CYP1A1

1769. (reversible) (No12)
   2.2694e-06 prot_P05177 [extracellular] + pmet_HMR_1194_REV [mitochondria] -> 5-oxo-(6E)-12-epi-LTB4 [mitochondria] + H+ [mitochondria] + NADPH [mitochondria]
   Genes: CYP1A2

1770. (reversible) (No13)
   2.2694e-06 prot_P13584 [extracellular] + pmet_HMR_1194_REV [mitochondria] -> 5-oxo-(6E)-12-epi-LTB4 [mitochondria] + H+ [mitochondria] + NADPH [mitochondria]
   Genes: CYP4B1

1771. (reversible) (No14)
   2.2694e-06 prot_Q7Z449 [extracellular] + pmet_HMR_1194_REV [mitochondria] -> 5-oxo-(6E)-12-epi-LTB4 [mitochondria] + H+ [mitochondria] + NADPH [mitochondria]
   Genes: CYP2U1

1772. (reversible) (No15)
   6.5669e-06 prot_P08684 [extracellular] + pmet_HMR_1194_REV [mitochondria] -> 5-oxo-(6E)-12-epi-LTB4 [mitochondria] + H+ [mitochondria] + NADPH [mitochondria]
   Genes: CYP3A4

1773. (reversible) (No16)
   2.2694e-06 prot_P24462 [extracellular] + pmet_HMR_1194_REV [mitochondria] -> 5-oxo-(6E)-12-epi-LTB4 [mitochondria] + H+ [mitochondria] + NADPH [mitochondria]
   Genes: CYP3A7

1774. (reversible) (No17)
   6.5669e-06 prot_P33261 [extracellular] + pmet_HMR_1194_REV [mitochondria] -> 5-oxo-(6E)-12-epi-LTB4 [mitochondria] + H+ [mitochondria] + NADPH [mitochondria]
   Genes: CYP2C19

1775. (reversible) (No18)
   2.2694e-06 prot_Q96SQ9 [extracellular] + pmet_HMR_1194_REV [mitochondria] -> 5-oxo-(6E)-12-epi-LTB4 [mitochondria] + H+ [mitochondria] + NADPH [mitochondria]
   Genes: CYP2S1

1776. (reversible) (No19)
   6.5669e-06 prot_Q9HBI6 [extracellular] + pmet_HMR_1194_REV [mitochondria] -> 5-oxo-(6E)-12-epi-LTB4 [mitochondria] + H+ [mitochondria] + NADPH [mitochondria]
   Genes: CYP4F11

1777. (reversible) (No20)
   2.2694e-06 prot_Q86W10 [extracellular] + pmet_HMR_1194_REV [mitochondria] -> 5-oxo-(6E)-12-epi-LTB4 [mitochondria] + H+ [mitochondria] + NADPH [mitochondria]
   Genes: CYP4Z1

1778. (reversible) (No21)
   2.2694e-06 prot_Q9HCS2 [extracellular] + pmet_HMR_1194_REV [mitochondria] -> 5-oxo-(6E)-12-epi-LTB4 [mitochondria] + H+ [mitochondria] + NADPH [mitochondria]
   Genes: CYP4F12

1779. (reversible) (No22)
   2.2694e-06 prot_Q8N118 [extracellular] + pmet_HMR_1194_REV [mitochondria] -> 5-oxo-(6E)-12-epi-LTB4 [mitochondria] + H+ [mitochondria] + NADPH [mitochondria]
   Genes: CYP4X1

1780. (reversible) (No23)
   2.2694e-06 prot_P98187 [extracellular] + pmet_HMR_1194_REV [mitochondria] -> 5-oxo-(6E)-12-epi-LTB4 [mitochondria] + H+ [mitochondria] + NADPH [mitochondria]
   Genes: CYP4F8

1781. (reversible) (No24)
   6.5669e-06 prot_P20813 [extracellular] + pmet_HMR_1194_REV [mitochondria] -> 5-oxo-(6E)-12-epi-LTB4 [mitochondria] + H+ [mitochondria] + NADPH [mitochondria]
   Genes: CYP2B6

1782. (reversible) (No25)
   2.2694e-06 prot_P24903 [extracellular] + pmet_HMR_1194_REV [mitochondria] -> 5-oxo-(6E)-12-epi-LTB4 [mitochondria] + H+ [mitochondria] + NADPH [mitochondria]
   Genes: CYP2F1

1783. (reversible) (No26)
   2.2694e-06 prot_Q16696 [extracellular] + pmet_HMR_1194_REV [mitochondria] -> 5-oxo-(6E)-12-epi-LTB4 [mitochondria] + H+ [mitochondria] + NADPH [mitochondria]
   Genes: CYP2A13

1784. (reversible) (No27)
   2.2694e-06 prot_P20853 [extracellular] + pmet_HMR_1194_REV [mitochondria] -> 5-oxo-(6E)-12-epi-LTB4 [mitochondria] + H+ [mitochondria] + NADPH [mitochondria]
   Genes: CYP2A7

1785. (reversible) (No28)
   6.5669e-06 prot_P11509 [extracellular] + pmet_HMR_1194_REV [mitochondria] -> 5-oxo-(6E)-12-epi-LTB4 [mitochondria] + H+ [mitochondria] + NADPH [mitochondria]
   Genes: CYP2A6

1786. (reversible) (arm)
   6,7-dihydro-5-oxo-12-epi-LTB4 + ATP + CoA -> pmet_HMR_1201_REV  (mitochondria)
   Genes: ACSL4 or ACSBG1 or ACSL3 or ACSBG2 or SLC27A2 or ACSL1 or ACSL6 or ACSL5 or MEIKIN

1787. (reversible) (No1)
   0.0095785 prot_O60488 [extracellular] + pmet_HMR_1201_REV [mitochondria] -> 5-oxo-12(S)-hydroxy-eicosa-(8E,10E,14Z)-trienoyl-CoA [mitochondria] + AMP [mitochondria] + PPi [mitochondria]
   Genes: ACSL4

1788. (arm)
   5-oxo-12(S)-hydroxy-eicosa-(8E,10E,14Z)-trienoyl-CoA + AMP + PPi -> pmet_HMR_1201  (mitochondria)
   Genes: ACSL4 or ACSBG1 or ACSL3 or ACSBG2 or SLC27A2 or ACSL1 or ACSL6 or ACSL5 or MEIKIN

1789. (No1)
   0.00023148 prot_O60488 [extracellular] + pmet_HMR_1201 [mitochondria] -> 6,7-dihydro-5-oxo-12-epi-LTB4 [mitochondria] + ATP [mitochondria] + CoA [mitochondria]
   Genes: ACSL4

1790. (No2)
   0.00023148 prot_Q96GR2 [extracellular] + pmet_HMR_1201 [mitochondria] -> 6,7-dihydro-5-oxo-12-epi-LTB4 [mitochondria] + ATP [mitochondria] + CoA [mitochondria]
   Genes: ACSBG1

1791. (No3)
   0.00023148 prot_O95573 [extracellular] + pmet_HMR_1201 [mitochondria] -> 6,7-dihydro-5-oxo-12-epi-LTB4 [mitochondria] + ATP [mitochondria] + CoA [mitochondria]
   Genes: ACSL3

1792. (No4)
   0.00023148 prot_Q5FVE4 [extracellular] + pmet_HMR_1201 [mitochondria] -> 6,7-dihydro-5-oxo-12-epi-LTB4 [mitochondria] + ATP [mitochondria] + CoA [mitochondria]
   Genes: ACSBG2

1793. (No5)
   0.00023148 prot_O14975 [extracellular] + pmet_HMR_1201 [mitochondria] -> 6,7-dihydro-5-oxo-12-epi-LTB4 [mitochondria] + ATP [mitochondria] + CoA [mitochondria]
   Genes: SLC27A2

1794. (No6)
   0.00023148 prot_P33121 [extracellular] + pmet_HMR_1201 [mitochondria] -> 6,7-dihydro-5-oxo-12-epi-LTB4 [mitochondria] + ATP [mitochondria] + CoA [mitochondria]
   Genes: ACSL1

1795. (No7)
   0.00023148 prot_Q9UKU0 [extracellular] + pmet_HMR_1201 [mitochondria] -> 6,7-dihydro-5-oxo-12-epi-LTB4 [mitochondria] + ATP [mitochondria] + CoA [mitochondria]
   Genes: ACSL6

1796. (No8)
   0.00023148 prot_Q9ULC5 [extracellular] + pmet_HMR_1201 [mitochondria] -> 6,7-dihydro-5-oxo-12-epi-LTB4 [mitochondria] + ATP [mitochondria] + CoA [mitochondria]
   Genes: ACSL5

1797. (No9)
   0.00023148 prot_A0A087WXM9 [extracellular] + pmet_HMR_1201 [mitochondria] -> 6,7-dihydro-5-oxo-12-epi-LTB4 [mitochondria] + ATP [mitochondria] + CoA [mitochondria]
   Genes: MEIKIN

1798. (arm)
   5-oxo-12(S)-hydroxy-eicosa-(8E,10E,14Z)-trienoyl-CoA + O2 -> pmet_HMR_1204  (mitochondria)
   Genes: ACOX3 or ACOX1

1799. (No1)
   12.8601 prot_O15254 [extracellular] + pmet_HMR_1204 [mitochondria] -> 5-oxo-12(S)-hydroxy-eicosa-(2E,8E,10E,14Z)-tetraenoyl-CoA [mitochondria] + H2O2 [mitochondria]
   Genes: ACOX3

1800. (No1)
   5-oxo-12(S)-hydroxy-eicosa-(2E,8E,10E,14Z)-tetraenoyl-CoA [mitochondria] + H2O [mitochondria] + 4.9017e-08 prot_P30084 [extracellular] + 4.9017e-08 prot_P40939 [extracellular] + 4.9017e-08 prot_Q08426 [extracellular] -> 3(S),12(S)-dihydroxy-5-oxo-eicosa-(8E,10E,14Z)-trienoyl-CoA [mitochondria]
   Genes: HADHA and EHHADH and ECHS1

1801. (No1)
   3(S),12(S)-dihydroxy-5-oxo-eicosa-(8E,10E,14Z)-trienoyl-CoA [mitochondria] + NAD+ [mitochondria] + 1.5288e-07 prot_P40939 [extracellular] + 1.5288e-07 prot_Q16836 [extracellular] + 1.5288e-07 prot_Q99714 [extracellular] -> 3,5-dioxo-12(S)-hydroxy-eicosa-(8E,10E,14Z)-trienoyl-CoA [mitochondria] + H+ [mitochondria] + NADH [mitochondria]
   Genes: HSD17B10 and HADHA and HADH

1802. (No1)
   3,5-dioxo-12(S)-hydroxy-eicosa-(8E,10E,14Z)-trienoyl-CoA [mitochondria] + CoA [mitochondria] + 1.8769e-05 prot_P40939 [extracellular] + 1.8769e-05 prot_P42765 [extracellular] + 1.8769e-05 prot_P55084 [extracellular] -> 3-oxo-10(S)-hydroxy-octadeca-(6E,8E,12Z)-trienoyl-CoA [mitochondria] + acetyl-CoA [mitochondria]
   Genes: HADHA and HADHB and ACAA2

1803. (arm)
   3-oxo-10(S)-hydroxy-octadeca-(6E,8E,12Z)-trienoyl-CoA + H2O -> pmet_HMR_1212  (mitochondria)
   Genes: ACOT7 or ACOT2 or BAAT or ACOT4 or ACOT1 or ACOT6 or ENSG00000276559

1804. (No1)
   8.4175e-07 prot_O00154 [extracellular] + pmet_HMR_1212 [mitochondria] -> 3-oxo-10(S)-hydroxy-octadeca-(6E,8E,12Z)-trienoate [mitochondria] + CoA [mitochondria] + H+ [mitochondria]
   Genes: ACOT7

1805. (No2)
   8.4175e-07 prot_P49753 [extracellular] + pmet_HMR_1212 [mitochondria] -> 3-oxo-10(S)-hydroxy-octadeca-(6E,8E,12Z)-trienoate [mitochondria] + CoA [mitochondria] + H+ [mitochondria]
   Genes: ACOT2

1806. (No3)
   8.4175e-07 prot_Q14032 [extracellular] + pmet_HMR_1212 [mitochondria] -> 3-oxo-10(S)-hydroxy-octadeca-(6E,8E,12Z)-trienoate [mitochondria] + CoA [mitochondria] + H+ [mitochondria]
   Genes: BAAT

1807. (No4)
   8.4175e-07 prot_Q8N9L9 [extracellular] + pmet_HMR_1212 [mitochondria] -> 3-oxo-10(S)-hydroxy-octadeca-(6E,8E,12Z)-trienoate [mitochondria] + CoA [mitochondria] + H+ [mitochondria]
   Genes: ACOT4

1808. (No5)
   8.4175e-07 prot_Q86TX2 [extracellular] + pmet_HMR_1212 [mitochondria] -> 3-oxo-10(S)-hydroxy-octadeca-(6E,8E,12Z)-trienoate [mitochondria] + CoA [mitochondria] + H+ [mitochondria]
   Genes: ACOT1

1809. (No6)
   1.5964e-07 prot_Q3I5F7 [extracellular] + pmet_HMR_1212 [mitochondria] -> 3-oxo-10(S)-hydroxy-octadeca-(6E,8E,12Z)-trienoate [mitochondria] + CoA [mitochondria] + H+ [mitochondria]
   Genes: ACOT6

1810. (No2)
   12.8601 prot_Q15067 [extracellular] + pmet_HMR_1204 [mitochondria] -> 5-oxo-12(S)-hydroxy-eicosa-(2E,8E,10E,14Z)-tetraenoyl-CoA [mitochondria] + H2O2 [mitochondria]
   Genes: ACOX1

1811. (reversible) (No2)
   0.0095785 prot_Q96GR2 [extracellular] + pmet_HMR_1201_REV [mitochondria] -> 5-oxo-12(S)-hydroxy-eicosa-(8E,10E,14Z)-trienoyl-CoA [mitochondria] + AMP [mitochondria] + PPi [mitochondria]
   Genes: ACSBG1

1812. (reversible) (No3)
   0.0095785 prot_O95573 [extracellular] + pmet_HMR_1201_REV [mitochondria] -> 5-oxo-12(S)-hydroxy-eicosa-(8E,10E,14Z)-trienoyl-CoA [mitochondria] + AMP [mitochondria] + PPi [mitochondria]
   Genes: ACSL3

1813. (reversible) (No4)
   0.0095785 prot_Q5FVE4 [extracellular] + pmet_HMR_1201_REV [mitochondria] -> 5-oxo-12(S)-hydroxy-eicosa-(8E,10E,14Z)-trienoyl-CoA [mitochondria] + AMP [mitochondria] + PPi [mitochondria]
   Genes: ACSBG2

1814. (reversible) (No5)
   0.0095785 prot_O14975 [extracellular] + pmet_HMR_1201_REV [mitochondria] -> 5-oxo-12(S)-hydroxy-eicosa-(8E,10E,14Z)-trienoyl-CoA [mitochondria] + AMP [mitochondria] + PPi [mitochondria]
   Genes: SLC27A2

1815. (reversible) (No6)
   0.0095785 prot_P33121 [extracellular] + pmet_HMR_1201_REV [mitochondria] -> 5-oxo-12(S)-hydroxy-eicosa-(8E,10E,14Z)-trienoyl-CoA [mitochondria] + AMP [mitochondria] + PPi [mitochondria]
   Genes: ACSL1

1816. (reversible) (No7)
   0.0095785 prot_Q9UKU0 [extracellular] + pmet_HMR_1201_REV [mitochondria] -> 5-oxo-12(S)-hydroxy-eicosa-(8E,10E,14Z)-trienoyl-CoA [mitochondria] + AMP [mitochondria] + PPi [mitochondria]
   Genes: ACSL6

1817. (reversible) (No8)
   0.0095785 prot_Q9ULC5 [extracellular] + pmet_HMR_1201_REV [mitochondria] -> 5-oxo-12(S)-hydroxy-eicosa-(8E,10E,14Z)-trienoyl-CoA [mitochondria] + AMP [mitochondria] + PPi [mitochondria]
   Genes: ACSL5

1818. (reversible) (No9)
   0.0095785 prot_A0A087WXM9 [extracellular] + pmet_HMR_1201_REV [mitochondria] -> 5-oxo-12(S)-hydroxy-eicosa-(8E,10E,14Z)-trienoyl-CoA [mitochondria] + AMP [mitochondria] + PPi [mitochondria]
   Genes: MEIKIN

1819. (No2)
   2.1786e-05 prot_P10635 [extracellular] + pmet_HMR_1194 [mitochondria] -> 6,7-dihydro-5-oxo-12-epi-LTB4 [mitochondria] + NADP+ [mitochondria]
   Genes: CYP2D6

1820. (No3)
   2.1786e-05 prot_P20815 [extracellular] + pmet_HMR_1194 [mitochondria] -> 6,7-dihydro-5-oxo-12-epi-LTB4 [mitochondria] + NADP+ [mitochondria]
   Genes: CYP3A5

1821. (No4)
   2.1786e-05 prot_P33260 [extracellular] + pmet_HMR_1194 [mitochondria] -> 6,7-dihydro-5-oxo-12-epi-LTB4 [mitochondria] + NADP+ [mitochondria]
   Genes: CYP2C18

1822. (No5)
   1.177e-05 prot_P05181 [extracellular] + pmet_HMR_1194 [mitochondria] -> 6,7-dihydro-5-oxo-12-epi-LTB4 [mitochondria] + NADP+ [mitochondria]
   Genes: CYP2E1

1823. (No6)
   2.1786e-05 prot_P51589 [extracellular] + pmet_HMR_1194 [mitochondria] -> 6,7-dihydro-5-oxo-12-epi-LTB4 [mitochondria] + NADP+ [mitochondria]
   Genes: CYP2J2

1824. (No7)
   5.3163e-06 prot_P11511 [extracellular] + pmet_HMR_1194 [mitochondria] -> 6,7-dihydro-5-oxo-12-epi-LTB4 [mitochondria] + NADP+ [mitochondria]
   Genes: CYP19A1

1825. (No8)
   2.1786e-05 prot_Q16678 [extracellular] + pmet_HMR_1194 [mitochondria] -> 6,7-dihydro-5-oxo-12-epi-LTB4 [mitochondria] + NADP+ [mitochondria]
   Genes: CYP1B1

1826. (No9)
   1.177e-05 prot_P11712 [extracellular] + pmet_HMR_1194 [mitochondria] -> 6,7-dihydro-5-oxo-12-epi-LTB4 [mitochondria] + NADP+ [mitochondria]
   Genes: CYP2C9

1827. (No10)
   2.1786e-05 prot_P10632 [extracellular] + pmet_HMR_1194 [mitochondria] -> 6,7-dihydro-5-oxo-12-epi-LTB4 [mitochondria] + NADP+ [mitochondria]
   Genes: CYP2C8

1828. (No11)
   2.1786e-05 prot_P04798 [extracellular] + pmet_HMR_1194 [mitochondria] -> 6,7-dihydro-5-oxo-12-epi-LTB4 [mitochondria] + NADP+ [mitochondria]
   Genes: CYP1A1

1829. (No12)
   2.1786e-05 prot_P05177 [extracellular] + pmet_HMR_1194 [mitochondria] -> 6,7-dihydro-5-oxo-12-epi-LTB4 [mitochondria] + NADP+ [mitochondria]
   Genes: CYP1A2

1830. (No13)
   2.1786e-05 prot_P13584 [extracellular] + pmet_HMR_1194 [mitochondria] -> 6,7-dihydro-5-oxo-12-epi-LTB4 [mitochondria] + NADP+ [mitochondria]
   Genes: CYP4B1

1831. (No14)
   2.1786e-05 prot_Q7Z449 [extracellular] + pmet_HMR_1194 [mitochondria] -> 6,7-dihydro-5-oxo-12-epi-LTB4 [mitochondria] + NADP+ [mitochondria]
   Genes: CYP2U1

1832. (No15)
   2.1786e-05 prot_P08684 [extracellular] + pmet_HMR_1194 [mitochondria] -> 6,7-dihydro-5-oxo-12-epi-LTB4 [mitochondria] + NADP+ [mitochondria]
   Genes: CYP3A4

1833. (No16)
   2.1786e-05 prot_P24462 [extracellular] + pmet_HMR_1194 [mitochondria] -> 6,7-dihydro-5-oxo-12-epi-LTB4 [mitochondria] + NADP+ [mitochondria]
   Genes: CYP3A7

1834. (No17)
   1.177e-05 prot_P33261 [extracellular] + pmet_HMR_1194 [mitochondria] -> 6,7-dihydro-5-oxo-12-epi-LTB4 [mitochondria] + NADP+ [mitochondria]
   Genes: CYP2C19

1835. (No18)
   2.1786e-05 prot_Q96SQ9 [extracellular] + pmet_HMR_1194 [mitochondria] -> 6,7-dihydro-5-oxo-12-epi-LTB4 [mitochondria] + NADP+ [mitochondria]
   Genes: CYP2S1

1836. (No19)
   0.0006065 prot_Q9HBI6 [extracellular] + pmet_HMR_1194 [mitochondria] -> 6,7-dihydro-5-oxo-12-epi-LTB4 [mitochondria] + NADP+ [mitochondria]
   Genes: CYP4F11

1837. (No20)
   2.1786e-05 prot_Q86W10 [extracellular] + pmet_HMR_1194 [mitochondria] -> 6,7-dihydro-5-oxo-12-epi-LTB4 [mitochondria] + NADP+ [mitochondria]
   Genes: CYP4Z1

1838. (No21)
   2.1786e-05 prot_Q9HCS2 [extracellular] + pmet_HMR_1194 [mitochondria] -> 6,7-dihydro-5-oxo-12-epi-LTB4 [mitochondria] + NADP+ [mitochondria]
   Genes: CYP4F12

1839. (No22)
   2.1786e-05 prot_Q8N118 [extracellular] + pmet_HMR_1194 [mitochondria] -> 6,7-dihydro-5-oxo-12-epi-LTB4 [mitochondria] + NADP+ [mitochondria]
   Genes: CYP4X1

1840. (No23)
   2.1786e-05 prot_P98187 [extracellular] + pmet_HMR_1194 [mitochondria] -> 6,7-dihydro-5-oxo-12-epi-LTB4 [mitochondria] + NADP+ [mitochondria]
   Genes: CYP4F8

1841. (No24)
   1.177e-05 prot_P20813 [extracellular] + pmet_HMR_1194 [mitochondria] -> 6,7-dihydro-5-oxo-12-epi-LTB4 [mitochondria] + NADP+ [mitochondria]
   Genes: CYP2B6

1842. (No25)
   2.1786e-05 prot_P24903 [extracellular] + pmet_HMR_1194 [mitochondria] -> 6,7-dihydro-5-oxo-12-epi-LTB4 [mitochondria] + NADP+ [mitochondria]
   Genes: CYP2F1

1843. (No26)
   2.1786e-05 prot_Q16696 [extracellular] + pmet_HMR_1194 [mitochondria] -> 6,7-dihydro-5-oxo-12-epi-LTB4 [mitochondria] + NADP+ [mitochondria]
   Genes: CYP2A13

1844. (No27)
   2.1786e-05 prot_P20853 [extracellular] + pmet_HMR_1194 [mitochondria] -> 6,7-dihydro-5-oxo-12-epi-LTB4 [mitochondria] + NADP+ [mitochondria]
   Genes: CYP2A7

1845. (No28)
   1.177e-05 prot_P11509 [extracellular] + pmet_HMR_1194 [mitochondria] -> 6,7-dihydro-5-oxo-12-epi-LTB4 [mitochondria] + NADP+ [mitochondria]
   Genes: CYP2A6

1846. (reversible) (No2)
   1.1431e-06 prot_P16152 [extracellular] + pmet_HMR_1191_REV [mitochondria] -> 5-oxo-(6E)-12-epi-LTB4 [mitochondria] + H+ [mitochondria] + NADPH [mitochondria]
   Genes: CBR1

1847. (reversible) (No3)
   1.1431e-06 prot_O75828 [extracellular] + pmet_HMR_1191_REV [mitochondria] -> 5-oxo-(6E)-12-epi-LTB4 [mitochondria] + H+ [mitochondria] + NADPH [mitochondria]
   Genes: CBR3

1848. (No2)
   1.5518e-06 prot_P16152 [extracellular] + pmet_HMR_1191 [mitochondria] -> 6-trans-12-epi-LTB4 [mitochondria] + NADP+ [mitochondria]
   Genes: CBR1

1849. (No3)
   1.5518e-06 prot_O75828 [extracellular] + pmet_HMR_1191 [mitochondria] -> 6-trans-12-epi-LTB4 [mitochondria] + NADP+ [mitochondria]
   Genes: CBR3

1850. (arm)
   5-oxo-(6E)-12-epi-LTB4 + H+ + NADPH -> pmet_HMR_1192  (peroxisome)
   Genes: DHRS4 or CBR1 or CBR3 or ENSG00000284807

1851. (No1)
   1.5518e-06 prot_Q9BTZ2 [extracellular] + pmet_HMR_1192 [peroxisome] -> 6-trans-12-epi-LTB4 [peroxisome] + NADP+ [peroxisome]
   Genes: DHRS4

1852. (reversible) (arm)
   6-trans-12-epi-LTB4 + NADP+ -> pmet_HMR_1192_REV  (peroxisome)
   Genes: DHRS4 or CBR1 or CBR3 or ENSG00000284807

1853. (reversible) (No1)
   1.1431e-06 prot_Q9BTZ2 [extracellular] + pmet_HMR_1192_REV [peroxisome] -> 5-oxo-(6E)-12-epi-LTB4 [peroxisome] + H+ [peroxisome] + NADPH [peroxisome]
   Genes: DHRS4

1854. (arm)
   5-oxo-(6E)-12-epi-LTB4 + H+ + NADPH -> pmet_HMR_1196  (peroxisome)
   Genes: CYP3A43 or CYP2D6 or CYP3A5 or CYP2C18 or CYP2E1 or CYP2J2 or CYP19A1 or CYP1B1 or CYP2C9 or CYP2C8 or CYP1A1 or CYP1A2 or CYP4B1 or CYP2U1 or CYP3A4 or CYP3A7 or CYP2C19 or CYP2S1 or CYP4F11 or CYP4Z1 or CYP4F12 or CYP4X1 or CYP4F8 or CYP2B6 or CYP2F1 or CYP2A13 or CYP2A7 or CYP2A6 or ENSG00000272532 or ENSG00000275211 or ENSG00000280905 or CYP3A7-CYP3A51P or ENSG00000282966 or ENSG00000283284

1855. (No1)
   2.1786e-05 prot_Q9HB55 [extracellular] + pmet_HMR_1196 [peroxisome] -> 6,7-dihydro-5-oxo-12-epi-LTB4 [peroxisome] + NADP+ [peroxisome]
   Genes: CYP3A43

1856. (reversible) (arm)
   6,7-dihydro-5-oxo-12-epi-LTB4 + NADP+ -> pmet_HMR_1196_REV  (peroxisome)
   Genes: CYP3A43 or CYP2D6 or CYP3A5 or CYP2C18 or CYP2E1 or CYP2J2 or CYP19A1 or CYP1B1 or CYP2C9 or CYP2C8 or CYP1A1 or CYP1A2 or CYP4B1 or CYP2U1 or CYP3A4 or CYP3A7 or CYP2C19 or CYP2S1 or CYP4F11 or CYP4Z1 or CYP4F12 or CYP4X1 or CYP4F8 or CYP2B6 or CYP2F1 or CYP2A13 or CYP2A7 or CYP2A6 or ENSG00000272532 or ENSG00000275211 or ENSG00000280905 or CYP3A7-CYP3A51P or ENSG00000282966 or ENSG00000283284

1857. (reversible) (No1)
   2.2694e-06 prot_Q9HB55 [extracellular] + pmet_HMR_1196_REV [peroxisome] -> 5-oxo-(6E)-12-epi-LTB4 [peroxisome] + H+ [peroxisome] + NADPH [peroxisome]
   Genes: CYP3A43

1858. (reversible) (No2)
   2.2694e-06 prot_P10635 [extracellular] + pmet_HMR_1196_REV [peroxisome] -> 5-oxo-(6E)-12-epi-LTB4 [peroxisome] + H+ [peroxisome] + NADPH [peroxisome]
   Genes: CYP2D6

1859. (reversible) (No3)
   2.2694e-06 prot_P20815 [extracellular] + pmet_HMR_1196_REV [peroxisome] -> 5-oxo-(6E)-12-epi-LTB4 [peroxisome] + H+ [peroxisome] + NADPH [peroxisome]
   Genes: CYP3A5

1860. (reversible) (No4)
   2.2694e-06 prot_P33260 [extracellular] + pmet_HMR_1196_REV [peroxisome] -> 5-oxo-(6E)-12-epi-LTB4 [peroxisome] + H+ [peroxisome] + NADPH [peroxisome]
   Genes: CYP2C18

1861. (reversible) (No5)
   6.5669e-06 prot_P05181 [extracellular] + pmet_HMR_1196_REV [peroxisome] -> 5-oxo-(6E)-12-epi-LTB4 [peroxisome] + H+ [peroxisome] + NADPH [peroxisome]
   Genes: CYP2E1

1862. (reversible) (No6)
   2.2694e-06 prot_P51589 [extracellular] + pmet_HMR_1196_REV [peroxisome] -> 5-oxo-(6E)-12-epi-LTB4 [peroxisome] + H+ [peroxisome] + NADPH [peroxisome]
   Genes: CYP2J2

1863. (reversible) (No7)
   5.3163e-06 prot_P11511 [extracellular] + pmet_HMR_1196_REV [peroxisome] -> 5-oxo-(6E)-12-epi-LTB4 [peroxisome] + H+ [peroxisome] + NADPH [peroxisome]
   Genes: CYP19A1

1864. (reversible) (No8)
   2.2694e-06 prot_Q16678 [extracellular] + pmet_HMR_1196_REV [peroxisome] -> 5-oxo-(6E)-12-epi-LTB4 [peroxisome] + H+ [peroxisome] + NADPH [peroxisome]
   Genes: CYP1B1

1865. (reversible) (No9)
   6.5669e-06 prot_P11712 [extracellular] + pmet_HMR_1196_REV [peroxisome] -> 5-oxo-(6E)-12-epi-LTB4 [peroxisome] + H+ [peroxisome] + NADPH [peroxisome]
   Genes: CYP2C9

1866. (reversible) (No10)
   2.2694e-06 prot_P10632 [extracellular] + pmet_HMR_1196_REV [peroxisome] -> 5-oxo-(6E)-12-epi-LTB4 [peroxisome] + H+ [peroxisome] + NADPH [peroxisome]
   Genes: CYP2C8

1867. (reversible) (No11)
   2.2694e-06 prot_P04798 [extracellular] + pmet_HMR_1196_REV [peroxisome] -> 5-oxo-(6E)-12-epi-LTB4 [peroxisome] + H+ [peroxisome] + NADPH [peroxisome]
   Genes: CYP1A1

1868. (reversible) (No12)
   2.2694e-06 prot_P05177 [extracellular] + pmet_HMR_1196_REV [peroxisome] -> 5-oxo-(6E)-12-epi-LTB4 [peroxisome] + H+ [peroxisome] + NADPH [peroxisome]
   Genes: CYP1A2

1869. (reversible) (No13)
   2.2694e-06 prot_P13584 [extracellular] + pmet_HMR_1196_REV [peroxisome] -> 5-oxo-(6E)-12-epi-LTB4 [peroxisome] + H+ [peroxisome] + NADPH [peroxisome]
   Genes: CYP4B1

1870. (reversible) (No14)
   2.2694e-06 prot_Q7Z449 [extracellular] + pmet_HMR_1196_REV [peroxisome] -> 5-oxo-(6E)-12-epi-LTB4 [peroxisome] + H+ [peroxisome] + NADPH [peroxisome]
   Genes: CYP2U1

1871. (reversible) (No15)
   6.5669e-06 prot_P08684 [extracellular] + pmet_HMR_1196_REV [peroxisome] -> 5-oxo-(6E)-12-epi-LTB4 [peroxisome] + H+ [peroxisome] + NADPH [peroxisome]
   Genes: CYP3A4

1872. (reversible) (No16)
   2.2694e-06 prot_P24462 [extracellular] + pmet_HMR_1196_REV [peroxisome] -> 5-oxo-(6E)-12-epi-LTB4 [peroxisome] + H+ [peroxisome] + NADPH [peroxisome]
   Genes: CYP3A7

1873. (reversible) (No17)
   6.5669e-06 prot_P33261 [extracellular] + pmet_HMR_1196_REV [peroxisome] -> 5-oxo-(6E)-12-epi-LTB4 [peroxisome] + H+ [peroxisome] + NADPH [peroxisome]
   Genes: CYP2C19

1874. (reversible) (No18)
   2.2694e-06 prot_Q96SQ9 [extracellular] + pmet_HMR_1196_REV [peroxisome] -> 5-oxo-(6E)-12-epi-LTB4 [peroxisome] + H+ [peroxisome] + NADPH [peroxisome]
   Genes: CYP2S1

1875. (reversible) (No19)
   6.5669e-06 prot_Q9HBI6 [extracellular] + pmet_HMR_1196_REV [peroxisome] -> 5-oxo-(6E)-12-epi-LTB4 [peroxisome] + H+ [peroxisome] + NADPH [peroxisome]
   Genes: CYP4F11

1876. (reversible) (No20)
   2.2694e-06 prot_Q86W10 [extracellular] + pmet_HMR_1196_REV [peroxisome] -> 5-oxo-(6E)-12-epi-LTB4 [peroxisome] + H+ [peroxisome] + NADPH [peroxisome]
   Genes: CYP4Z1

1877. (reversible) (No21)
   2.2694e-06 prot_Q9HCS2 [extracellular] + pmet_HMR_1196_REV [peroxisome] -> 5-oxo-(6E)-12-epi-LTB4 [peroxisome] + H+ [peroxisome] + NADPH [peroxisome]
   Genes: CYP4F12

1878. (reversible) (No22)
   2.2694e-06 prot_Q8N118 [extracellular] + pmet_HMR_1196_REV [peroxisome] -> 5-oxo-(6E)-12-epi-LTB4 [peroxisome] + H+ [peroxisome] + NADPH [peroxisome]
   Genes: CYP4X1

1879. (reversible) (No23)
   2.2694e-06 prot_P98187 [extracellular] + pmet_HMR_1196_REV [peroxisome] -> 5-oxo-(6E)-12-epi-LTB4 [peroxisome] + H+ [peroxisome] + NADPH [peroxisome]
   Genes: CYP4F8

1880. (reversible) (No24)
   6.5669e-06 prot_P20813 [extracellular] + pmet_HMR_1196_REV [peroxisome] -> 5-oxo-(6E)-12-epi-LTB4 [peroxisome] + H+ [peroxisome] + NADPH [peroxisome]
   Genes: CYP2B6

1881. (reversible) (No25)
   2.2694e-06 prot_P24903 [extracellular] + pmet_HMR_1196_REV [peroxisome] -> 5-oxo-(6E)-12-epi-LTB4 [peroxisome] + H+ [peroxisome] + NADPH [peroxisome]
   Genes: CYP2F1

1882. (reversible) (No26)
   2.2694e-06 prot_Q16696 [extracellular] + pmet_HMR_1196_REV [peroxisome] -> 5-oxo-(6E)-12-epi-LTB4 [peroxisome] + H+ [peroxisome] + NADPH [peroxisome]
   Genes: CYP2A13

1883. (reversible) (No27)
   2.2694e-06 prot_P20853 [extracellular] + pmet_HMR_1196_REV [peroxisome] -> 5-oxo-(6E)-12-epi-LTB4 [peroxisome] + H+ [peroxisome] + NADPH [peroxisome]
   Genes: CYP2A7

1884. (reversible) (No28)
   6.5669e-06 prot_P11509 [extracellular] + pmet_HMR_1196_REV [peroxisome] -> 5-oxo-(6E)-12-epi-LTB4 [peroxisome] + H+ [peroxisome] + NADPH [peroxisome]
   Genes: CYP2A6

1885. (reversible) (arm)
   6,7-dihydro-5-oxo-12-epi-LTB4 + ATP + CoA -> pmet_HMR_1203_REV  (peroxisome)
   Genes: ACSL4 or ACSBG1 or ACSL3 or ACSBG2 or SLC27A2 or ACSL1 or ACSL6 or ACSL5 or MEIKIN

1886. (reversible) (No1)
   0.0095785 prot_O60488 [extracellular] + pmet_HMR_1203_REV [peroxisome] -> 5-oxo-12(S)-hydroxy-eicosa-(8E,10E,14Z)-trienoyl-CoA [peroxisome] + AMP [peroxisome] + PPi [peroxisome]
   Genes: ACSL4

1887. (arm)
   5-oxo-12(S)-hydroxy-eicosa-(8E,10E,14Z)-trienoyl-CoA + AMP + PPi -> pmet_HMR_1203  (peroxisome)
   Genes: ACSL4 or ACSBG1 or ACSL3 or ACSBG2 or SLC27A2 or ACSL1 or ACSL6 or ACSL5 or MEIKIN

1888. (No1)
   0.00023148 prot_O60488 [extracellular] + pmet_HMR_1203 [peroxisome] -> 6,7-dihydro-5-oxo-12-epi-LTB4 [peroxisome] + ATP [peroxisome] + CoA [peroxisome]
   Genes: ACSL4

1889. (No2)
   0.00023148 prot_Q96GR2 [extracellular] + pmet_HMR_1203 [peroxisome] -> 6,7-dihydro-5-oxo-12-epi-LTB4 [peroxisome] + ATP [peroxisome] + CoA [peroxisome]
   Genes: ACSBG1

1890. (No3)
   0.00023148 prot_O95573 [extracellular] + pmet_HMR_1203 [peroxisome] -> 6,7-dihydro-5-oxo-12-epi-LTB4 [peroxisome] + ATP [peroxisome] + CoA [peroxisome]
   Genes: ACSL3

1891. (No4)
   0.00023148 prot_Q5FVE4 [extracellular] + pmet_HMR_1203 [peroxisome] -> 6,7-dihydro-5-oxo-12-epi-LTB4 [peroxisome] + ATP [peroxisome] + CoA [peroxisome]
   Genes: ACSBG2

1892. (No5)
   0.00023148 prot_O14975 [extracellular] + pmet_HMR_1203 [peroxisome] -> 6,7-dihydro-5-oxo-12-epi-LTB4 [peroxisome] + ATP [peroxisome] + CoA [peroxisome]
   Genes: SLC27A2

1893. (No6)
   0.00023148 prot_P33121 [extracellular] + pmet_HMR_1203 [peroxisome] -> 6,7-dihydro-5-oxo-12-epi-LTB4 [peroxisome] + ATP [peroxisome] + CoA [peroxisome]
   Genes: ACSL1

1894. (No7)
   0.00023148 prot_Q9UKU0 [extracellular] + pmet_HMR_1203 [peroxisome] -> 6,7-dihydro-5-oxo-12-epi-LTB4 [peroxisome] + ATP [peroxisome] + CoA [peroxisome]
   Genes: ACSL6

1895. (No8)
   0.00023148 prot_Q9ULC5 [extracellular] + pmet_HMR_1203 [peroxisome] -> 6,7-dihydro-5-oxo-12-epi-LTB4 [peroxisome] + ATP [peroxisome] + CoA [peroxisome]
   Genes: ACSL5

1896. (No9)
   0.00023148 prot_A0A087WXM9 [extracellular] + pmet_HMR_1203 [peroxisome] -> 6,7-dihydro-5-oxo-12-epi-LTB4 [peroxisome] + ATP [peroxisome] + CoA [peroxisome]
   Genes: MEIKIN

1897. (arm)
   5-oxo-12(S)-hydroxy-eicosa-(8E,10E,14Z)-trienoyl-CoA + O2 -> pmet_HMR_1205  (peroxisome)
   Genes: ACOX3 or ACOX1

1898. (No1)
   12.8601 prot_O15254 [extracellular] + pmet_HMR_1205 [peroxisome] -> 5-oxo-12(S)-hydroxy-eicosa-(2E,8E,10E,14Z)-tetraenoyl-CoA [peroxisome] + H2O2 [peroxisome]
   Genes: ACOX3

1899. (No1)
   5-oxo-12(S)-hydroxy-eicosa-(2E,8E,10E,14Z)-tetraenoyl-CoA [peroxisome] + H2O [peroxisome] + 1.5288e-07 prot_P40939 [extracellular] + 1.5288e-07 prot_Q08426 [extracellular] + 1.5288e-07 prot_O75521 [extracellular] + 1.5288e-07 prot_P42126 [extracellular] -> 3(S),12(S)-dihydroxy-5-oxo-eicosa-(8E,10E,14Z)-trienoyl-CoA [peroxisome]
   Genes: HADHA and EHHADH and ECI1 and ECI2

1900. (No1)
   3(S),12(S)-dihydroxy-5-oxo-eicosa-(8E,10E,14Z)-trienoyl-CoA [peroxisome] + NAD+ [peroxisome] + 1.5288e-07 prot_Q08426 [extracellular] + 1.5288e-07 prot_P09110 [extracellular] + 1.5288e-07 prot_P51659 [extracellular] -> 3,5-dioxo-12(S)-hydroxy-eicosa-(8E,10E,14Z)-trienoyl-CoA [peroxisome] + H+ [peroxisome] + NADH [peroxisome]
   Genes: ACAA1 and EHHADH and HSD17B4

1901. (No1)
   3,5-dioxo-12(S)-hydroxy-eicosa-(8E,10E,14Z)-trienoyl-CoA [peroxisome] + CoA [peroxisome] + 1.8769e-05 prot_P09110 [extracellular] + 1.8769e-05 prot_Q9ULV0 [extracellular] -> 3-oxo-10(S)-hydroxy-octadeca-(6E,8E,12Z)-trienoyl-CoA [peroxisome] + acetyl-CoA [peroxisome]
   Genes: ACAA1 and MYO5B

1902. (arm)
   3-oxo-10(S)-hydroxy-octadeca-(6E,8E,12Z)-trienoyl-CoA + H2O -> pmet_HMR_1213  (peroxisome)
   Genes: ACOT7 or ACOT2 or BAAT or ACOT4 or ACOT1 or ACOT6 or ENSG00000276559

1903. (No1)
   8.4175e-07 prot_O00154 [extracellular] + pmet_HMR_1213 [peroxisome] -> 3-oxo-10(S)-hydroxy-octadeca-(6E,8E,12Z)-trienoate [peroxisome] + CoA [peroxisome] + H+ [peroxisome]
   Genes: ACOT7

1904. (No2)
   8.4175e-07 prot_P49753 [extracellular] + pmet_HMR_1213 [peroxisome] -> 3-oxo-10(S)-hydroxy-octadeca-(6E,8E,12Z)-trienoate [peroxisome] + CoA [peroxisome] + H+ [peroxisome]
   Genes: ACOT2

1905. (No3)
   8.4175e-07 prot_Q14032 [extracellular] + pmet_HMR_1213 [peroxisome] -> 3-oxo-10(S)-hydroxy-octadeca-(6E,8E,12Z)-trienoate [peroxisome] + CoA [peroxisome] + H+ [peroxisome]
   Genes: BAAT

1906. (No4)
   8.4175e-07 prot_Q8N9L9 [extracellular] + pmet_HMR_1213 [peroxisome] -> 3-oxo-10(S)-hydroxy-octadeca-(6E,8E,12Z)-trienoate [peroxisome] + CoA [peroxisome] + H+ [peroxisome]
   Genes: ACOT4

1907. (No5)
   8.4175e-07 prot_Q86TX2 [extracellular] + pmet_HMR_1213 [peroxisome] -> 3-oxo-10(S)-hydroxy-octadeca-(6E,8E,12Z)-trienoate [peroxisome] + CoA [peroxisome] + H+ [peroxisome]
   Genes: ACOT1

1908. (No6)
   1.5964e-07 prot_Q3I5F7 [extracellular] + pmet_HMR_1213 [peroxisome] -> 3-oxo-10(S)-hydroxy-octadeca-(6E,8E,12Z)-trienoate [peroxisome] + CoA [peroxisome] + H+ [peroxisome]
   Genes: ACOT6

1909. (No2)
   12.8601 prot_Q15067 [extracellular] + pmet_HMR_1205 [peroxisome] -> 5-oxo-12(S)-hydroxy-eicosa-(2E,8E,10E,14Z)-tetraenoyl-CoA [peroxisome] + H2O2 [peroxisome]
   Genes: ACOX1

1910. (reversible) (No2)
   0.0095785 prot_Q96GR2 [extracellular] + pmet_HMR_1203_REV [peroxisome] -> 5-oxo-12(S)-hydroxy-eicosa-(8E,10E,14Z)-trienoyl-CoA [peroxisome] + AMP [peroxisome] + PPi [peroxisome]
   Genes: ACSBG1

1911. (reversible) (No3)
   0.0095785 prot_O95573 [extracellular] + pmet_HMR_1203_REV [peroxisome] -> 5-oxo-12(S)-hydroxy-eicosa-(8E,10E,14Z)-trienoyl-CoA [peroxisome] + AMP [peroxisome] + PPi [peroxisome]
   Genes: ACSL3

1912. (reversible) (No4)
   0.0095785 prot_Q5FVE4 [extracellular] + pmet_HMR_1203_REV [peroxisome] -> 5-oxo-12(S)-hydroxy-eicosa-(8E,10E,14Z)-trienoyl-CoA [peroxisome] + AMP [peroxisome] + PPi [peroxisome]
   Genes: ACSBG2

1913. (reversible) (No5)
   0.0095785 prot_O14975 [extracellular] + pmet_HMR_1203_REV [peroxisome] -> 5-oxo-12(S)-hydroxy-eicosa-(8E,10E,14Z)-trienoyl-CoA [peroxisome] + AMP [peroxisome] + PPi [peroxisome]
   Genes: SLC27A2

1914. (reversible) (No6)
   0.0095785 prot_P33121 [extracellular] + pmet_HMR_1203_REV [peroxisome] -> 5-oxo-12(S)-hydroxy-eicosa-(8E,10E,14Z)-trienoyl-CoA [peroxisome] + AMP [peroxisome] + PPi [peroxisome]
   Genes: ACSL1

1915. (reversible) (No7)
   0.0095785 prot_Q9UKU0 [extracellular] + pmet_HMR_1203_REV [peroxisome] -> 5-oxo-12(S)-hydroxy-eicosa-(8E,10E,14Z)-trienoyl-CoA [peroxisome] + AMP [peroxisome] + PPi [peroxisome]
   Genes: ACSL6

1916. (reversible) (No8)
   0.0095785 prot_Q9ULC5 [extracellular] + pmet_HMR_1203_REV [peroxisome] -> 5-oxo-12(S)-hydroxy-eicosa-(8E,10E,14Z)-trienoyl-CoA [peroxisome] + AMP [peroxisome] + PPi [peroxisome]
   Genes: ACSL5

1917. (reversible) (No9)
   0.0095785 prot_A0A087WXM9 [extracellular] + pmet_HMR_1203_REV [peroxisome] -> 5-oxo-12(S)-hydroxy-eicosa-(8E,10E,14Z)-trienoyl-CoA [peroxisome] + AMP [peroxisome] + PPi [peroxisome]
   Genes: MEIKIN

1918. (No2)
   2.1786e-05 prot_P10635 [extracellular] + pmet_HMR_1196 [peroxisome] -> 6,7-dihydro-5-oxo-12-epi-LTB4 [peroxisome] + NADP+ [peroxisome]
   Genes: CYP2D6

1919. (No3)
   2.1786e-05 prot_P20815 [extracellular] + pmet_HMR_1196 [peroxisome] -> 6,7-dihydro-5-oxo-12-epi-LTB4 [peroxisome] + NADP+ [peroxisome]
   Genes: CYP3A5

Subsystem: Leukotriene metabolism